Folate metabolism in Lactiplantibacillus plantarum WCFS1
Subsystem of Lactobacillus plantarum WCFS1 (zimmmermann-kogadeeva-group/GEMsembler), a genome-scale metabolic model of Lactiplantibacillus plantarum WCFS1. It holds 26 reactions and 18 genes.

1. 4-amino-4-deoxychorismate synthase, EC 2.6.1.85
   chorismate + L-glutamine -> 4-amino-4-deoxychorismate + L-glutamate(1-)  (cytoplasm)
   Genes: 220668.9.peg.1394

2. 4-aminobenzoate synthase, EC 4.1.3.38
   4-amino-4-deoxychorismate -> 4-Aminobenzoate + proton + pyruvate  (cytoplasm)

3. dihydropteroate synthase, EC 2.5.1.15
   2-Amino-4-hydroxy-6-hydroxymethyl-7,8-dihydropteridine + 4-Aminobenzoate -> Dihydropteroate + Water  (cytoplasm)
   Genes: 220668.9.peg.2750

4. dihydrofolate synthase, EC 6.3.2.12
   ATP + Dihydropteroate + L-glutamate(1-) -> ADP + 7,8-Dihydrofolate + proton + hydrogenphosphate  (cytoplasm)
   Genes: 220668.9.peg.1962 or 220668.9.peg.2752

5. dihydrofolate reductase, EC 1.5.1.3
   7,8-Dihydrofolate + Nicotinamide adenine dinucleotide phosphate <-> Folate + Nicotinamide adenine dinucleotide phosphate - reduced  (cytoplasm)
   Genes: 220668.9.peg.1575 or 220668.9.peg.2364

6. Dihydrofolate Reductase, EC 1.5.1.3
   7,8-Dihydrofolate + proton + Nicotinamide adenine dinucleotide phosphate - reduced <-> Nicotinamide adenine dinucleotide phosphate + 5,6,7,8-Tetrahydrofolate  (cytoplasm)
   Genes: 220668.9.peg.1575 or 220668.9.peg.2364

7. Folylpolyglutamate Synthetase, EC 6.3.2.17
   ATP + 4 L-glutamate(1-) + 5,6,7,8-Tetrahydrofolate -> pentaglutamyl folate (THF) + ADP + 3 Water + proton + hydrogenphosphate  (cytoplasm)
   Genes: 220668.9.peg.1929 or 220668.9.peg.2686

8. TetrahydrofolateL-glutamate gamma-ligase (ADP-forming), EC 6.3.2.17
   ATP + L-glutamate(1-) + 5,6,7,8-Tetrahydrofolate -> ADP + proton + hydrogenphosphate + Tetrahydrofolyl-[Glu](2)  (cytoplasm)
   Genes: 220668.9.peg.1962 or 220668.9.peg.2752

9. Formate-Tetrahydrofolate Ligase, EC 6.3.2.17
   ATP + Formate + 5,6,7,8-Tetrahydrofolate -> 10-Formyltetrahydrofolate + ADP + hydrogenphosphate  (cytoplasm)
   Genes: 220668.9.peg.1500

10. Folylpolyglutamate Synthetase (10Fthf), EC 6.3.2.17
   10-Formyltetrahydrofolate + ATP + 4 L-glutamate(1-) -> 10-formyltetrahydrofolate-[Glu](5) + ADP + 3 Water + proton + hydrogenphosphate  (cytoplasm)
   Genes: 220668.9.peg.1962 or 220668.9.peg.2752

11. Methenyltetrahydrofolate Cyclohydrolase, EC 3.5.4.9
   Water + 5,10-Methenyltetrahydrofolate <-> 10-Formyltetrahydrofolate + proton  (cytoplasm)
   Genes: 220668.9.peg.1348 or 220668.9.peg.1500

12. dihydropteroate synthase, EC 2.5.1.15
   4-Aminobenzoate + 6-hydroxymethyl-dihydropterin pyrophosphate -> Dihydropteroate + Diphosphate  (cytoplasm)
   Genes: 220668.9.peg.2684

13. dihydropteroate synthase, EC 2.5.1.15
   2-Amino-4-hydroxy-6-hydroxymethyl-7,8-dihydropteridine diphosphate + 4-Aminobenzoate -> Dihydropteroate + Diphosphate  (cytoplasm)
   Genes: 220668.9.peg.2750

14. alkaline phosphatase (Dihydroneopterin), EC 3.1.3.1
   7,8-dihydroneopterin 3-triphosphate(4-) + 3 Water -> Dihydroneopterin + 2 proton + 3 hydrogenphosphate  (cytoplasm)

15. dihydroneopterin aldolase, EC 4.1.2.25
   Dihydroneopterin -> 2-Amino-4-hydroxy-6-hydroxymethyl-7,8-dihydropteridine + glycolaldehyde  (cytoplasm)
   Genes: 220668.9.peg.2755

16. 2-amino-4-hydroxy-6-hydroxymethyldihydropteridine diphosphokinase, EC 2.7.6.3
   2-Amino-4-hydroxy-6-hydroxymethyl-7,8-dihydropteridine + ATP -> 2-Amino-4-hydroxy-6-hydroxymethyl-7,8-dihydropteridine diphosphate + AMP + proton  (cytoplasm)
   Genes: 220668.9.peg.2754

17. dihydroneopterin aldolase, EC 4.1.2.25
   Dihydroneopterin -> 6-hydroxymethyl dihydropterin + glycolaldehyde  (cytoplasm)
   Genes: 220668.9.peg.2689

18. 6-hydroxymethyl-dihydropterin pyrophosphokinase, EC 2.7.6.3
   6-hydroxymethyl dihydropterin + ATP -> 6-hydroxymethyl-dihydropterin pyrophosphate + AMP + proton  (cytoplasm)
   Genes: 220668.9.peg.2688

19. 5-Formethyltetrahydrofolate Cyclo-Ligase, EC 6.3.3.2
   5-formyltetrahydrofolate(2-) + ATP -> ADP + 5,10-Methenyltetrahydrofolate + hydrogenphosphate  (cytoplasm)
   Genes: 220668.9.peg.1322

20. Methylenetetrahydrofolate Dehydrogenase (NADP), EC 1.5.1.5
   5,10-Methylenetetrahydrofolate + Nicotinamide adenine dinucleotide phosphate <-> 5,10-Methenyltetrahydrofolate + Nicotinamide adenine dinucleotide phosphate - reduced  (cytoplasm)
   Genes: 220668.9.peg.1348

21. methylenetetrahydrofolate reductase NADPH2, EC 1.5.1.20
   5-Methyltetrahydrofolate + Nicotinamide adenine dinucleotide phosphate <-> 2 proton + 5,10-Methylenetetrahydrofolate + Nicotinamide adenine dinucleotide phosphate - reduced  (cytoplasm)
   Genes: 220668.9.peg.1154

22. 5-Methyltetrahydrofolate:NAD+ Oxidoreductase / Ec:1.5.1.20
   5-Methyltetrahydrofolate + Nicotinamide adenine dinucleotide <-> 2 proton + 5,10-Methylenetetrahydrofolate + Nicotinamide adenine dinucleotide - reduced  (cytoplasm)
   Genes: 220668.9.peg.1154

23. GTP 7, 8-8, 9-Dihydrolase, EC 3.5.4.16
   GTP + Water -> Formamidopyrimidine nucleoside triphosphate  (cytoplasm)
   Genes: 220668.9.peg.2753

24. Formamidopyrimidine Nucleoside Triphosphate 7, 8-8, 9-Dihydrolase, EC 3.5.4.16
   Formamidopyrimidine nucleoside triphosphate + Water -> 2,5-Diaminopyrimidine nucleoside triphosphate + Formate + proton  (cytoplasm)
   Genes: 220668.9.peg.2753

25. GTP 7, 8-8, 9-Dihydrolase, EC 3.5.4.16
   2,5-Diaminopyrimidine nucleoside triphosphate -> 2,5-Diamino-6-(5-triphosphoryl-3,4-trihydroxy-2-oxopentyl)- amino-4-oxopyrimidine  (cytoplasm)
   Genes: 220668.9.peg.2753

26. 2-Amino-4-Hydroxy-6- (Erythro-1, 2, 3-Trihydroxypropyl) Dihydropteridine Triphosphate 7, 8-8, 9-Dihydrolase, EC 3.5.4.16
   7,8-dihydroneopterin 3-triphosphate(4-) + Water -> 2,5-Diamino-6-(5-triphosphoryl-3,4-trihydroxy-2-oxopentyl)- amino-4-oxopyrimidine  (cytoplasm)
   Genes: 220668.9.peg.2753